One subsystem of AGORA2 Streptococcus pneumoniae GA47794, a genome-scale metabolic model of Streptococcus pneumoniae GA47794, version 2.01: 8 reactions and 11 genes.

1. anthranilate synthase, EC 4.1.3.27
   chorismate + L-glutamine → anthranilate + L-glutamate + H+ + Pyruvate  (cytosol)
   Genes: 760848.3.1674_2.peg or 760848.3.1675_1.peg

2. anthranilate phosphoribosyltransferase, EC 2.4.2.18
   anthranilate + 5-Phospho-alpha-D-ribose 1-diphosphate → Diphosphate + N-(5-Phospho-D-ribosyl)anthranilate  (cytosol)
   Genes: 760848.3.1673_5.peg

3. phosphoribosylanthranilate isomerase, EC 5.3.1.24
   N-(5-Phospho-D-ribosyl)anthranilate ⇌ 1-(2-Carboxyphenylamino)-1-deoxy-D-ribulose 5-phosphate  (cytosol)
   Genes: 760848.3.1671_6.peg

4. indole-3-glycerol-phosphate synthase, EC 4.1.1.48
   1-(2-Carboxyphenylamino)-1-deoxy-D-ribulose 5-phosphate + H+ → C-(3-Indolyl)-glycerol 3-phosphate + CO2 + H2O  (cytosol)
   Genes: 760848.3.1672_9.peg

5. tryptophan synthase (indoleglycerol phosphate), EC 4.2.1.20
   C-(3-Indolyl)-glycerol 3-phosphate + L-serine → Glyceraldehyde 3-phosphate + H2O + L-tryptophan  (cytosol)
   Genes: 760848.3.1669_10.peg or 760848.3.1670_11.peg

6. (1S,2R)-1-C-(indol-3-yl)glycerol 3-phosphate, EC 4.2.1.20
   C-(3-Indolyl)-glycerol 3-phosphate ⇌ Glyceraldehyde 3-phosphate + Indole  (cytosol)
   Genes: CN84_RS11235 and CN84_RS11240

7. tryptophan synthase (indole), EC 4.2.1.122, 4.2.1.20
   Indole + L-serine → H2O + L-tryptophan  (cytosol)
   Genes: CN84_RS11240 and CN84_RS11235

8. anthranilate synthase 2, EC 4.1.3.27
   chorismate + Ammonium → anthranilate + H2O + H+ + Pyruvate  (cytosol)
   Genes: CN84_RS11260 and CN84_RS11265

Subsystem: Tryptophan metabolism